# Chloroalkane and chloroalkene degradation - Burkholderia gladioli BSR3
KEGG pathway bgd00625
Organism: Burkholderia gladioli BSR3 (Prokaryotes > Bacteria > Betaproteobacteria > Burkholderia)
Projected from a reference pathway through KEGG orthologs, so not all of it need apply to this organism.
Only part of this genome's gene assignments is listed here.
Class: Metabolism > Xenobiotics biodegradation and metabolism

Reactions:
Formaldehyde => Formate. Formaldehyde + NAD+ + H2O <=> Formate + NADH + H+ (R00604, EC 1.2.1.46). Catalysed by glutathione-independent formaldehyde dehydrogenase: bgla_2g07570, bgla_2g19810.
Chloroacetaldehyde => Chloroacetic acid. Chloroacetaldehyde + NAD+ + H2O <=> Chloroacetic acid + NADH + H+ (R05286, EC 1.2.1.3). Catalysed by aldehyde dehydrogenase (NAD+): bgla_2g10090.
Chloroacetic acid => Glycolate. Chloroacetic acid + H2O <=> Glycolate + Hydrochloric acid (R05287, EC 3.8.1.2). Catalysed by 2-haloacid dehalogenase: bgla_1g26000, bgla_2g15970, bgla_2g27270.
trans-3-Chloro-2-propene-1-ol => trans-3-Chloroallyl aldehyde. trans-3-Chloro-2-propene-1-ol + NAD+ <=> trans-3-Chloroallyl aldehyde + NADH + H+ (R05233, EC 1.1.1.1). Catalysed by S-(hydroxymethyl)glutathione dehydrogenase / alcohol dehydrogenase: bgla_1g33020; alcohol dehydrogenase, propanol-preferring: bgla_1g21180, bgla_2g26990.
trans-3-Chloroallyl aldehyde => trans-3-Chloroacrylic acid. trans-3-Chloroallyl aldehyde + H2O <=> trans-3-Chloroacrylic acid + 2 H+ (R05237, EC 1.2.1.3). Catalysed by aldehyde dehydrogenase (NAD+): bgla_2g10090.
cis-3-Chloro-2-propene-1-ol => cis-3-Chloroallyl aldehyde. cis-3-Chloro-2-propene-1-ol + NAD+ <=> cis-3-Chloroallyl aldehyde + NADH + H+ (R05234, EC 1.1.1.1). Catalysed by S-(hydroxymethyl)glutathione dehydrogenase / alcohol dehydrogenase: bgla_1g33020; alcohol dehydrogenase, propanol-preferring: bgla_1g21180, bgla_2g26990.
cis-3-Chloroallyl aldehyde => cis-3-Chloroacrylic acid. cis-3-Chloroallyl aldehyde + H2O <=> cis-3-Chloroacrylic acid + 2 H+ (R05238, EC 1.2.1.3). Catalysed by aldehyde dehydrogenase (NAD+): bgla_2g10090.
